One subsystem of model_Tgondii_diamond (BioSystemsUM/merlinv4_paper), a genome-scale metabolic model of Toxoplasma gondii ME49: 14 reactions and 13 genes.

- Glycine + Succinyl-CoA <=> 5-Aminolevulinate + CO2 + CoA in the inside. Succinyl-CoA + Glycine <=> 5-Aminolevulinate + CoA + CO2 (EC 2.3.1.37), encoded by TGME49_258690.
- 2 5-Aminolevulinate <=> 2 H2O + Porphobilinogen in the inside. 2 5-Aminolevulinate <=> Porphobilinogen + 2 H2O (EC 4.2.1.24), encoded by PBGS [TGME49_253900].
- H2O + 4 Porphobilinogen <=> 4 Ammonia + Hydroxymethylbilane in the inside. 4 Porphobilinogen + H2O <=> Hydroxymethylbilane + 4 Ammonia (EC 2.5.1.61), encoded by TGME49_271420.
- Hydroxymethylbilane <=> H2O + Uroporphyrinogen I in the inside. Hydroxymethylbilane <=> Uroporphyrinogen I + H2O, no gene assigned.
- Uroporphyrinogen I <=> Coproporphyrinogen I + 4 CO2 in the inside. Uroporphyrinogen I <=> Coproporphyrinogen I + 4 CO2 (EC 4.1.1.37), encoded by TGME49_289940.
- Hydroxymethylbilane <=> Uroporphyrinogen III + H2O in the inside. Hydroxymethylbilane <=> Uroporphyrinogen III + H2O (EC 4.2.1.75), encoded by TGME49_264200.
- Uroporphyrinogen III <=> 4 CO2 + Coproporphyrinogen III in the inside. Uroporphyrinogen III <=> Coproporphyrinogen III + 4 CO2 (EC 4.1.1.37), encoded by TGME49_289940.
- Oxygen + Coproporphyrinogen III <=> 2 H2O + Protoporphyrinogen IX + 2 CO2 in the inside. Coproporphyrinogen III + Oxygen <=> Protoporphyrinogen IX + 2 CO2 + 2 H2O (EC 1.3.3.3), encoded by TGME49_223020.
- Divinyl chlorophyllide a + NADP+ <=> Divinylprotochlorophyllide + H+ + NADPH in the inside. Divinyl chlorophyllide a + NADP+ <=> Divinylprotochlorophyllide + NADPH + H+ (EC 1.3.1.33), encoded by TGME49_309265.
- L-Glutamate + ATP + tRNA(Glu) <=> Diphosphate + L-Glutamyl-tRNA(Glu) + AMP in the inside. tRNA(Glu) + L-Glutamate + ATP <=> L-Glutamyl-tRNA(Glu) + Diphosphate + AMP (EC 6.1.1.17, 6.1.1.24), encoded by TGME49_241870 or TGME49_263870.
- Chlorophyllide + NADP+ <=> Protochlorophyllide + H+ + NADPH in the inside. Chlorophyllide + NADP+ <=> Protochlorophyllide + NADPH + H+ (EC 1.3.1.33), encoded by TGME49_309265.
- Cytochrome c <=> Heme + Apocytochrome c in the inside. Cytochrome c <=> Apocytochrome c + Heme (EC 4.4.1.17), encoded by TGME49_293390 or TGME49_314042.
- H2O + Heme + trans,trans-Farnesyl diphosphate <=> Diphosphate + Heme O in the inside. Heme + H2O + trans,trans-Farnesyl diphosphate <=> Heme O + Diphosphate (EC 2.5.1.141), encoded by TGME49_206310.
- Protoporphyrin + Fe2+ <=> Heme + 2 H+ in the inside. Protoporphyrin + Fe2+ <=> Heme + 2 H+ (EC 4.99.1.1), encoded by TGME49_258650.

Subsystem: Porphyrin and chlorophyll metabolism